A KEGG organism pathway
Organism: Massilia sp. NR 4-1 (Prokaryotes > Bacteria > Betaproteobacteria > Massilia)
Derived from the reference map by orthology, which does not show that the pathway is active here.

Reaction sequence 1 (genes listed for only part of it)
Step 1: GTP => Formamidopyrimidine nucleoside triphosphate. GTP + H2O <=> Formamidopyrimidine nucleoside triphosphate (R00428, EC 3.5.4.16). Catalysed by GTP cyclohydrolase IA: ACZ75_20430.
Step 2: Formamidopyrimidine nucleoside triphosphate => 2,5-Diaminopyrimidine nucleoside triphosphate. Formamidopyrimidine nucleoside triphosphate + H2O <=> 2,5-Diaminopyrimidine nucleoside triphosphate + Formate (R05046, EC 3.5.4.16). Catalysed by GTP cyclohydrolase IA: ACZ75_20430.
Step 3: 2,5-Diaminopyrimidine nucleoside triphosphate <=> 2,5-Diamino-6-(5'-triphosphoryl-3',4'-trihydroxy-2'-oxopentyl)-amino-4-oxopyrimidine (R05048, EC 3.5.4.16). Catalysed by GTP cyclohydrolase IA: ACZ75_20430.
Step 4: 2,5-Diamino-6-(5'-triphosphoryl-3',4'-trihydroxy-2'-oxopentyl)-amino-4-oxopyrimidine => 7,8-Dihydroneopterin 3'-triphosphate. 7,8-Dihydroneopterin 3'-triphosphate + H2O <=> 2,5-Diamino-6-(5'-triphosphoryl-3',4'-trihydroxy-2'-oxopentyl)-amino-4-oxopyrimidine (R04639, EC 3.5.4.16). Catalysed by GTP cyclohydrolase IA: ACZ75_20430.
Step 5: 7,8-Dihydroneopterin 3'-triphosphate => Dihydroneopterin phosphate. 7,8-Dihydroneopterin 3'-triphosphate + H2O <=> Dihydroneopterin phosphate + Diphosphate (R04638, EC 3.6.1.67). Catalysed by dihydroneopterin triphosphate diphosphatase: ACZ75_16150.
Step 6: Dihydroneopterin phosphate => 7,8-Dihydroneopterin. Reaction R04621. No gene is listed for this step.
  Alternative to steps 5-6: 7,8-Dihydroneopterin 3'-triphosphate => 7,8-Dihydroneopterin. 7,8-Dihydroneopterin 3'-triphosphate + 3 H2O <=> 7,8-Dihydroneopterin + 3 Orthophosphate (R04620, EC 3.1.3.1). Catalysed by alkaline phosphatase: ACZ75_22880, ACZ75_22885, ACZ75_15530, ACZ75_15535; alkaline phosphatase D: ACZ75_21000, ACZ75_23915.
Step 7: 7,8-Dihydroneopterin => 6-(Hydroxymethyl)-7,8-dihydropterin. 7,8-Dihydroneopterin <=> Glycolaldehyde + 6-(Hydroxymethyl)-7,8-dihydropterin (R03504, EC 4.1.2.25). Catalysed by 7,8-dihydroneopterin aldolase/epimerase/oxygenase: ACZ75_17315.
Step 8: 6-(Hydroxymethyl)-7,8-dihydropterin => 6-Hydroxymethyl-7,8-dihydropterin diphosphate. ATP + 6-(Hydroxymethyl)-7,8-dihydropterin <=> AMP + 6-Hydroxymethyl-7,8-dihydropterin diphosphate (R03503, EC 2.7.6.3). Catalysed by 2-amino-4-hydroxy-6-hydroxymethyldihydropteridine diphosphokinase: ACZ75_21915.
Step 9: From the product of step 7: 6-(Hydroxymethyl)-7,8-dihydropterin => Dihydropteroate. 6-(Hydroxymethyl)-7,8-dihydropterin + 4-Aminobenzoate <=> Dihydropteroate + H2O (R03066, EC 2.5.1.15). Catalysed by dihydropteroate synthase: ACZ75_09230.
Step 10: From the product of step 8: 6-Hydroxymethyl-7,8-dihydropterin diphosphate => Dihydropteroate. 6-Hydroxymethyl-7,8-dihydropterin diphosphate + 4-Aminobenzoate <=> Diphosphate + Dihydropteroate (R03067, EC 2.5.1.15). Catalysed by dihydropteroate synthase: ACZ75_09230.
Step 11: Dihydropteroate => Dihydrofolate. ATP + Dihydropteroate + L-Glutamate <=> ADP + Orthophosphate + Dihydrofolate (R02237, EC 6.3.2.12, 6.3.2.17). Catalysed by dihydrofolate synthase / folylpolyglutamate synthase: ACZ75_26055.
Step 12: Dihydrofolate <=> Tetrahydrofolate. Tetrahydrofolate + NAD+ <=> Dihydrofolate + NADH + H+ (R00936, EC 1.5.1.3). Catalysed by dihydrofolate reductase: ACZ75_07075. Alternatively: Tetrahydrofolate + NADP+ <=> Dihydrofolate + NADPH + H+ (R00939, EC 1.5.1.3). Catalysed by dihydrofolate reductase: ACZ75_07075.

Reaction sequence 2
Step 1: GTP => Formamidopyrimidine nucleoside triphosphate. Reaction R00428 (ACZ75_20430), as in step 1 of reaction sequence 1.
Step 2: Formamidopyrimidine nucleoside triphosphate => 2,5-Diaminopyrimidine nucleoside triphosphate. Reaction R05046 (ACZ75_20430), as in step 2 of reaction sequence 1.
Step 3: 2,5-Diaminopyrimidine nucleoside triphosphate => 2,5-Diamino-6-(5'-triphosphoryl-3',4'-trihydroxy-2'-oxopentyl)-amino-4-oxopyrimidine. Reaction R05048 (ACZ75_20430), as in step 3 of reaction sequence 1.
Step 4: 2,5-Diamino-6-(5'-triphosphoryl-3',4'-trihydroxy-2'-oxopentyl)-amino-4-oxopyrimidine => 7,8-Dihydroneopterin 3'-triphosphate. Reaction R04639 (ACZ75_20430), as in step 4 of reaction sequence 1.
Step 5: 7,8-Dihydroneopterin 3'-triphosphate => 6-Carboxy-5,6,7,8-tetrahydropterin. 7,8-Dihydroneopterin 3'-triphosphate + H2O <=> 6-Carboxy-5,6,7,8-tetrahydropterin + Acetaldehyde + Triphosphate (R09959, EC 4.1.2.50). Catalysed by 6-pyruvoyltetrahydropterin/6-carboxytetrahydropterin synthase: ACZ75_04905.
Step 6: 6-Carboxy-5,6,7,8-tetrahydropterin => 7-Carboxy-7-carbaguanine. 6-Carboxy-5,6,7,8-tetrahydropterin <=> 7-Carboxy-7-carbaguanine + Ammonia (R10002, EC 4.3.99.3). Catalysed by 7-carboxy-7-deazaguanine synthase: ACZ75_04900.
Step 7: 7-Carboxy-7-carbaguanine => 7-Cyano-7-carbaguanine. 2 ATP + Ammonia + 7-Carboxy-7-carbaguanine <=> 2 AMP + 2 Diphosphate + 7-Cyano-7-carbaguanine (R09978, EC 6.3.4.20). Catalysed by 7-cyano-7-deazaguanine synthase: ACZ75_15875.
Step 8: 7-Cyano-7-carbaguanine => 7-Aminomethyl-7-carbaguanine. 7-Aminomethyl-7-carbaguanine + 2 NADP+ <=> 7-Cyano-7-carbaguanine + 2 NADPH + 2 H+ (R07605, EC 1.7.1.13). Catalysed by 7-cyano-7-deazaguanine reductase: ACZ75_16220.

Reaction sequence 3
Step 1: GTP => (8S)-3',8-Cyclo-7,8-dihydroguanosine 5'-triphosphate. GTP + S-Adenosyl-L-methionine + Reduced acceptor <=> (8S)-3',8-Cyclo-7,8-dihydroguanosine 5'-triphosphate + 5'-Deoxyadenosine + L-Methionine + Acceptor (R09394, EC 4.1.99.22). Catalysed by GTP 3',8-cyclase: ACZ75_25010, ACZ75_02435.
Step 2: (8S)-3',8-Cyclo-7,8-dihydroguanosine 5'-triphosphate => Precursor Z. (8S)-3',8-Cyclo-7,8-dihydroguanosine 5'-triphosphate + H2O <=> Precursor Z + Diphosphate (R11372, EC 4.6.1.17). Catalysed by cyclic pyranopterin monophosphate synthase: moaC (ACZ75_22040).
Step 3: Precursor Z => Molybdopterin. Precursor Z + 2 Thiocarboxy-[sulfur-carrier protein] <=> Molybdopterin + 2 Sulfur-carrier protein (R09395, EC 2.8.1.12). Catalysed by molybdopterin synthase catalytic subunit: ACZ75_01605.
Step 4: Molybdopterin => Adenylated molybdopterin. ATP + Molybdopterin <=> Diphosphate + Adenylated molybdopterin (R09726, EC 2.7.7.75). Catalysed by molybdopterin adenylyltransferase: ACZ75_22580.
Step 5: Adenylated molybdopterin => Molybdoenzyme molybdenum cofactor. Adenylated molybdopterin + Molybdate <=> Molybdoenzyme molybdenum cofactor + AMP + H2O (R09735, EC 2.10.1.1). Catalysed by molybdopterin molybdotransferase: ACZ75_25005, ACZ75_06200.

Further reactions
  GTP => 2,5-Diamino-6-(5-phospho-D-ribosylamino)pyrimidin-4(3H)-one. GTP + 4 H2O <=> Formate + 2,5-Diamino-6-(5-phospho-D-ribosylamino)pyrimidin-4(3H)-one + 2 Orthophosphate (R00425, EC 3.5.4.25). Catalysed by GTP cyclohydrolase II: ACZ75_00755; 3,4-dihydroxy 2-butanone 4-phosphate synthase / GTP cyclohydrolase II: ACZ75_10600.
  7,8-Dihydroneopterin 3'-triphosphate => 6-Pyruvoyltetrahydropterin. 7,8-Dihydroneopterin 3'-triphosphate <=> 6-Pyruvoyltetrahydropterin + Triphosphate (R04286, EC 4.2.3.12). Catalysed by 6-pyruvoyltetrahydropterin/6-carboxytetrahydropterin synthase: ACZ75_04905.
  7,8-Dihydroneopterin => 7,8-Dihydroxanthopterin. 7,8-Dihydroneopterin + Oxygen <=> 7,8-Dihydroxanthopterin + Formate + Glycolaldehyde (R11037, EC 1.13.11.81). Catalysed by 7,8-dihydroneopterin aldolase/epimerase/oxygenase: ACZ75_17315.
  7,8-Dihydroneopterin <=> 7,8-Dihydromonapterin (R11073, EC 5.1.99.8). Catalysed by 7,8-dihydroneopterin aldolase/epimerase/oxygenase: ACZ75_17315.
  Dihydrofolate <=> Folate. Dihydrofolate + NAD+ <=> Folate + NADH + H+ (R02235, EC 1.5.1.3). Catalysed by dihydrofolate reductase: ACZ75_07075.
  Folate => Tetrahydrofolate. Tetrahydrofolate + 2 NAD+ <=> Folate + 2 NADH + 2 H+ (R00937, EC 1.5.1.3). Catalysed by dihydrofolate reductase: ACZ75_07075.
  Tetrahydrofolate <=> THF-L-glutamate. ATP + Tetrahydrofolate + L-Glutamate <=> ADP + Orthophosphate + THF-L-glutamate (R00942, EC 6.3.2.17). Catalysed by dihydrofolate synthase / folylpolyglutamate synthase: ACZ75_26055.
  Folate => Tetrahydrofolate. Tetrahydrofolate + 2 NADP+ <=> Folate + 2 NADPH + 2 H+ (R00940, EC 1.5.1.3). Catalysed by dihydrofolate reductase: ACZ75_07075.
  Dihydrofolate <=> Folate. Dihydrofolate + NADP+ <=> Folate + NADPH + H+ (R02236, EC 1.5.1.3). Catalysed by dihydrofolate reductase: ACZ75_07075.
  4a-Hydroxytetrahydrobiopterin => Dihydrobiopterin. 4a-Hydroxytetrahydrobiopterin <=> Dihydrobiopterin + H2O (R04734, EC 4.2.1.96). Catalysed by 4a-hydroxytetrahydrobiopterin dehydratase: ACZ75_11175.
  7,8-Dihydrobiopterin => Tetrahydrobiopterin. Tetrahydrobiopterin + NADP+ <=> 7,8-Dihydrobiopterin + NADPH + H+ (R11765, EC 1.5.1.3). Catalysed by dihydrofolate reductase: ACZ75_07075.
  Molybdoenzyme molybdenum cofactor => Cytidylyl molybdenum cofactor. Molybdoenzyme molybdenum cofactor + CTP <=> Cytidylyl molybdenum cofactor + Diphosphate (R11582, EC 2.7.7.76). Catalysed by molybdenum cofactor cytidylyltransferase: ACZ75_15445.
  Chorismate => 4-Amino-4-deoxychorismate. Chorismate + L-Glutamine <=> 4-Amino-4-deoxychorismate + L-Glutamate (R01716, EC 2.6.1.85). Catalysed by para-aminobenzoate synthetase / 4-amino-4-deoxychorismate lyase: ACZ75_18795.
  4-Amino-4-deoxychorismate => 4-Aminobenzoate. 4-Amino-4-deoxychorismate <=> 4-Aminobenzoate + Pyruvate (R05553, EC 4.1.3.38). Catalysed by para-aminobenzoate synthetase / 4-amino-4-deoxychorismate lyase: ACZ75_18795.
  THF-polyglutamate <=> THF-polyglutamate. ATP + THF-polyglutamate(n) + L-Glutamate <=> ADP + Orthophosphate + THF-polyglutamate(n+1) (R04241, EC 6.3.2.17). Catalysed by dihydrofolate synthase / folylpolyglutamate synthase: ACZ75_26055.

Name of this pathway: Folate biosynthesis - Massilia sp. NR 4-1
KEGG pathway mnr00790
Class: Metabolism > Metabolism of cofactors and vitamins

Modules complete in this genome
  Tetrahydrofolate biosynthesis, GTP => THF (M00126)
  Molybdenum cofactor biosynthesis, GTP => molybdenum cofactor (M00880)
  PreQ1 biosynthesis, GTP => 7-Aminomethyl-7-deazaguanine (M00988)
